Lactobacillus agilis strain UMNLA5 (Tjmoutinho/Lactobacillus): Fatty acid biosynthesis
Organism: Ligilactobacillus agilis
18 reactions and 5 genes.
The model file names no subsystems; reactions are grouped by the subsystem or pathway that their identifiers have in BiGG, VMH, KEGG or MetaCyc, so a group may be only a fragment of its pathway.

reaction | equation | compartment | EC | gene rule | PMID
Dodecanoyl-[acyl-carrier protein]:malonyl-CoA C-acyltransferase(decarboxylating, oxoacyl- and enoyl-reducing) | NADH + 2 H+ + (2E)-Dodecenoyl-[acp] -> NAD + Dodecanoyl-ACP | cytosol | 1.3.1.9, 2.3.1.86 | 1601_._10_._peg_._574 | -
dodecanoyl-[acyl-carrier-protein]:malonyl-[acyl-carrier-protein] C-acyltransferase (decarboxylating) | Dodecanoyl-ACP + Malonyl-acyl-carrierprotein- -> CO2 + 3-oxotetradecanoyl-acp + ACP | cytosol | 2.3.1.179, 2.3.1.180, 2.3.1.41 | (1601_._10_._peg_._584 or 1601_._10_._peg_._693) and 1601_._10_._peg_._580 | -
[Acyl-carrier-protein] acetyltransferase | CoA + H+ + hexadecanoyl-acp <-> Palmitoyl-CoA + ACP | cytosol | - | 1601_._10_._peg_._582 | -
Malonyl-CoA:[acyl-carrier-protein] S-malonyltransferase | H+ + Malonyl-CoA + ACP <-> CoA + Malonyl-acyl-carrierprotein- | cytosol | 2.3.1.39, 2.3.1.85, 2.3.1.86 | 1601_._10_._peg_._582 | -
butyryl-[acyl-carrier protein]:malonyl-[acyl-carrier-protein] C-acyltransferase (decarboxylating) | Butyryl-ACP + Malonyl-acyl-carrierprotein- -> CO2 + 3-Oxohexanoyl-[acp] + ACP | cytosol | 2.3.1.179, 2.3.1.180, 2.3.1.41 | (1601_._10_._peg_._584 or 1601_._10_._peg_._693) and 1601_._10_._peg_._580 | -
acetyl-CoA:[acyl-carrier-protein] S-acetyltransferase | Acetyl-CoA + ACP <-> CoA + Acetyl-ACP | cytosol | 2.3.1.179, 2.3.1.180, 2.3.1.38 | (1601_._10_._peg_._584 or 1601_._10_._peg_._693) and 1601_._10_._peg_._580 | -
Acyl-[acyl-carrier-protein]:malonyl-[acyl-carrier-protein] C-acyltransferase (decarboxylating) | Malonyl-acyl-carrierprotein- + Acetyl-ACP -> CO2 + Acetoacetyl-ACP + ACP | cytosol | 2.3.1.179, 2.3.1.180, 2.3.1.41 | (1601_._10_._peg_._584 or 1601_._10_._peg_._693) and 1601_._10_._peg_._580 | -
hexanoyl-[acyl-carrier protein]:malonyl-[acyl-carrier-protein] C-acyltransferase (decarboxylating) | H+ + Hexanoyl-ACP + Malonyl-acyl-carrierprotein- -> CO2 + 3-oxooctanoyl-acp + ACP | cytosol | 2.3.1.179, 2.3.1.180, 2.3.1.41 | (1601_._10_._peg_._584 or 1601_._10_._peg_._693) and 1601_._10_._peg_._580 | -
Decanoyl-[acyl-carrier protein]:malonyl-[acyl-carrier-protein] C-acyltransferase (decarboxylating) | Decanoyl-ACP + Malonyl-acyl-carrierprotein- -> CO2 + 3-oxododecanoyl-acp + ACP | cytosol | 2.3.1.179, 2.3.1.180, 2.3.1.41 | (1601_._10_._peg_._584 or 1601_._10_._peg_._693) and 1601_._10_._peg_._580 | -
Tetradecanoyl-[acyl-carrier protein]:malonyl-[acyl-carrier-protein] C-acyltransferase (decarboxylating) | Myristoyl-ACP + Malonyl-acyl-carrierprotein- -> CO2 + 3-oxohexadecanoyl-acp + ACP | cytosol | 2.3.1.179, 2.3.1.180, 2.3.1.41 | (1601_._10_._peg_._584 or 1601_._10_._peg_._693) and 1601_._10_._peg_._580 | -
Octanoyl-[acyl-carrier protein]:malonyl-[acyl-carrier-protein] C-acyltransferase (decarboxylating) | Octanoyl-ACP + Malonyl-acyl-carrierprotein- -> CO2 + 3-oxodecanoyl-acp + ACP | cytosol | 2.3.1.179, 2.3.1.180, 2.3.1.41 | (1601_._10_._peg_._584 or 1601_._10_._peg_._693) and 1601_._10_._peg_._580 | -
Decanoyl-[acyl-carrier protein]:malonyl-CoA C-acyltransferase(decarboxylating, oxoacyl- and enoyl-reducing) | NADH + 2 H+ + (2E)-Decenoyl-[acp] -> NAD + Decanoyl-ACP | cytosol | 1.3.1.9, 2.3.1.86 | 1601_._10_._peg_._574 | -
Butyryl-[acyl-carrier protein]:malonyl-CoA C-acyltransferase(decarboxylating, oxoacyl- and enoyl-reducing) | NADH + 2 H+ + But-2-enoyl-[acyl-carrier protein] -> NAD + Butyryl-ACP | cytosol | 1.3.1.9, 2.3.1.86 | 1601_._10_._peg_._574 | -
rxn07579 | NADH + H+ + (2E)-Octadecenoyl-[acp] <-> NAD + Stearoyl-[acyl-carrier protein] | cytosol | 1.3.1.-, 1.3.1.9 | 1601_._10_._peg_._574 | -
Octanoyl-[acyl-carrier protein]:malonyl-CoA C-acyltransferase(decarboxylating, oxoacyl- and enoyl-reducing) | NADH + H+ + (2E)-Octenoyl-[acp] -> NAD + Octanoyl-ACP | cytosol | 1.3.1.9, 2.3.1.86 | 1601_._10_._peg_._574 | -
Hexadecanoyl-[acyl-carrier protein]:malonyl-CoA C-acyltransferase(decarboxylating, oxoacyl- and enoyl-reducing) | NADH + H+ + (2E)-Hexadecenoyl-[acp] -> NAD + hexadecanoyl-acp | cytosol | 1.3.1.9, 2.3.1.86 | 1601_._10_._peg_._574 | -
Tetradecanoyl-[acyl-carrier protein]:malonyl-CoA C-acyltransferase(decarboxylating, oxoacyl- and enoyl-reducing) | NADH + 2 H+ + (2E)-Tetradecenoyl-[acp] -> NAD + Myristoyl-ACP | cytosol | 1.3.1.9, 2.3.1.86 | 1601_._10_._peg_._574 | -
Hexanoyl-[acyl-carrier protein]:malonyl-CoA C-acyltransferase(decarboxylating, oxoacyl- and enoyl-reducing) | NADH + H+ + (2E)-Hexenoyl-[acp] -> NAD + Hexanoyl-ACP | cytosol | 1.3.1.9, 2.3.1.86 | 1601_._10_._peg_._574 | -

Genes: 1601_._10_._peg_._584, 1601_._10_._peg_._693, 1601_._10_._peg_._580, 1601_._10_._peg_._574, 1601_._10_._peg_._582